One subsystem of model (SysBioChalmers/EnzymeConstrained_humanModels), a genome-scale metabolic model of Homo sapiens: 37 reactions and 8 genes.

1. HMR 3053
   12,15,18,21-tetracosatetraenoyl-CoA + 11 CoA + 11 H2O + 11 NAD+ + 7 O2 → 12 acetyl-CoA + 11 H+ + 7 H2O2 + 11 NADH  (peroxisome)

2. Acyl Coenzyme A Oxidase, EC 1.3.3.6
   hexacosanoyl-CoA + O2 → (2E)-hexacosenoyl-CoA + H2O2  (peroxisome)
   Genes: ACOX3 or ACOX1
   Evidence: PMID 7876265, 17458872

3. Enoyl Coenzyme A Hydratase, EC 4.2.1.17
   (2E)-hexacosenoyl-CoA + H2O → 3-hydroxyhexacosanoyl-CoA  (peroxisome)
   Genes: HADHA and EHHADH and ECI1 and ECI2
   Evidence: PMID 16385454, 8902629, 9089413

4. 3-Hydroxyacyl Coenzyme A Dehydrogenase, EC 1.1.1.35, 1.1.1.211
   3-hydroxyhexacosanoyl-CoA + NAD+ → 3-oxohexacosanoyl-CoA + H+ + NADH  (peroxisome)
   Genes: ACAA1 and EHHADH and HSD17B4
   Evidence: PMID 16385454, 8902629, 9089413

5. Acyl Coenzyme A Oxidase, EC 1.3.3.6
   O2 + tetracosanoyl-CoA → (2E)-tetracosenoyl-CoA + H2O2  (peroxisome)
   Genes: ACOX3 or ACOX1

6. Enoyl Coenzyme A Hydratase, EC 4.2.1.17
   (2E)-tetracosenoyl-CoA + H2O → 3-hydroxytetracosanoyl-CoA  (peroxisome)
   Genes: HADHA and EHHADH and ECI1 and ECI2

7. 3-Hydroxyacyl Coenzyme A Dehydrogenase, EC 1.1.1.35, 1.1.1.211
   3-hydroxytetracosanoyl-CoA + NAD+ → 3-oxotetracosanoyl-CoA + H+ + NADH  (peroxisome)
   Genes: ACAA1 and EHHADH and HSD17B4

8. Acyl Coenzyme A Oxidase, EC 1.3.3.6
   docosanoyl-CoA + O2 → (2E)-docosenoyl-CoA + H2O2  (peroxisome)
   Genes: ACOX3 or ACOX1

9. Enoyl Coenzyme A Hydratase, EC 4.2.1.17
   (2E)-docosenoyl-CoA + H2O → 3-hydroxydocosanoyl-CoA  (peroxisome)
   Genes: HADHA and EHHADH and ECI1 and ECI2

10. 3-Hydroxyacyl Coenzyme A Dehydrogenase, EC 1.1.1.35, 1.1.1.211
   3-hydroxydocosanoyl-CoA + NAD+ → 3-oxodocosanoyl-CoA + H+ + NADH  (peroxisome)
   Genes: ACAA1 and EHHADH and HSD17B4

11. Acyl Coenzyme A Oxidase, EC 1.3.3.6
   eicosanoyl-CoA + O2 → (2E)-eicosenoyl-CoA + H2O2  (peroxisome)
   Genes: ACOX3 or ACOX1

12. Enoyl Coenzyme A Hydratase, EC 4.2.1.17
   (2E)-eicosenoyl-CoA + H2O → 3-hydroxyeicosanoyl-CoA  (peroxisome)
   Genes: HADHA and EHHADH and ECI1 and ECI2

13. 3-Hydroxyacyl Coenzyme A Dehydrogenase, EC 1.1.1.35, 1.1.1.211
   3-hydroxyeicosanoyl-CoA + NAD+ → 3-oxoeicosanoyl-CoA + H+ + NADH  (peroxisome)
   Genes: ACAA1 and EHHADH and HSD17B4

14. HMR_3074, EC 1.3.3.6
   O2 + stearoyl-CoA → (2E)-octadecenoyl-CoA + H2O2  (peroxisome)
   Genes: ACOX3 or ACOX1

15. Enoyl Coenzyme A Hydratase, EC 4.2.1.17
   (2E)-octadecenoyl-CoA + H2O → 3-hydroxyoctadecanoyl-CoA  (peroxisome)
   Genes: HADHA and EHHADH and ECI1 and ECI2

16. 3-Hydroxyacyl Coenzyme A Dehydrogenase, EC 1.1.1.35, 1.1.1.211
   3-hydroxyoctadecanoyl-CoA + NAD+ → 3-oxooctadecanoyl-CoA + H+ + NADH  (peroxisome)
   Genes: ACAA1 and EHHADH and HSD17B4

17. HMR_3078, EC 1.3.3.6
   O2 + palmitoyl-CoA → (2E)-hexadecenoyl-CoA + H2O2  (peroxisome)
   Genes: ACOX3 or ACOX1
   Evidence: PMID 17603022, 6240978, 7876265

18. HMR_3079, EC 4.2.1.17
   (2E)-hexadecenoyl-CoA + H2O → (S)-3-hydroxyhexadecanoyl-CoA  (peroxisome)
   Genes: HADHA and EHHADH and ECI1 and ECI2
   Evidence: PMID 8012501, 8188243

19. HMR_3080, EC 1.1.1.35, 1.1.1.211
   (S)-3-hydroxyhexadecanoyl-CoA + NAD+ → 3-oxopalmitoyl-CoA + H+ + NADH  (peroxisome)
   Genes: ACAA1 and EHHADH and HSD17B4
   Evidence: PMID 10231530, 10329704, 1550553, 1651711, 7150615, 8188243, 8687463, 9553139

20. HMR_3082, EC 1.3.3.6
   myristoyl-CoA + O2 → (2E)-tetradecenoyl-CoA + H2O2  (peroxisome)
   Genes: ACOX3 or ACOX1
   Evidence: PMID 17603022, 6240978, 7876265

21. HMR_3083, EC 4.2.1.17
   (2E)-tetradecenoyl-CoA + H2O → (S)-3-hydroxytetradecanoyl-CoA  (peroxisome)
   Genes: HADHA and EHHADH and ECI1 and ECI2
   Evidence: PMID 8012501, 8188243

22. HMR_3084, EC 1.1.1.35, 1.1.1.211
   (S)-3-hydroxytetradecanoyl-CoA + NAD+ → 3-oxotetradecanoyl-CoA + H+ + NADH  (peroxisome)
   Genes: ACAA1 and EHHADH and HSD17B4
   Evidence: PMID 10231530, 10329704, 1550553, 1651711, 7150615, 8188243, 8687463, 9553139

23. HMR_3086, EC 1.3.3.6
   lauroyl-CoA + O2 → (2E)-dodecenoyl-CoA + H2O2  (peroxisome)
   Genes: ACOX3 or ACOX1
   Evidence: PMID 17603022, 6240978, 7876265

24. HMR_3087, EC 4.2.1.17
   (2E)-dodecenoyl-CoA + H2O → (S)-3-hydroxydodecanoyl-CoA  (peroxisome)
   Genes: HADHA and EHHADH and ECI1 and ECI2
   Evidence: PMID 8012501, 8188243

25. HMR_3088, EC 1.1.1.35, 1.1.1.211
   (S)-3-hydroxydodecanoyl-CoA + NAD+ → 3-oxododecanoyl-CoA + H+ + NADH  (peroxisome)
   Genes: ACAA1 and EHHADH and HSD17B4
   Evidence: PMID 10231530, 10329704, 1550553, 1651711, 7150615, 8188243, 8687463, 9553139

26. HMR_3090, EC 1.3.3.6
   decanoyl-CoA + O2 → (2E)-decenoyl-CoA + H2O2  (peroxisome)
   Genes: ACOX3 or ACOX1
   Evidence: PMID 17603022, 6240978, 7876265

27. HMR_3091, EC 4.2.1.17
   (2E)-decenoyl-CoA + H2O → (S)-hydroxydecanoyl-CoA  (peroxisome)
   Genes: HADHA and EHHADH and ECI1 and ECI2
   Evidence: PMID 8012501, 8188243

28. HMR_3092, EC 1.1.1.35, 1.1.1.211
   (S)-hydroxydecanoyl-CoA + NAD+ → 3-oxodecanoyl-CoA + H+ + NADH  (peroxisome)
   Genes: ACAA1 and EHHADH and HSD17B4
   Evidence: PMID 10231530, 10329704, 1550553, 1651711, 7150615, 8188243, 8687463, 9553139

29. Acyl Coenzyme A Oxidase, EC 1.3.3.6
   O2 + octanoyl-CoA → (2E)-octenoyl-CoA + H2O2  (peroxisome)
   Genes: ACOX3 or ACOX1
   Evidence: PMID 13295225, 3597357

30. Enoyl Coenzyme A Hydratase, EC 4.2.1.17
   (2E)-octenoyl-CoA + H2O → (S)-hydroxyoctanoyl-CoA  (peroxisome)
   Genes: HADHA and EHHADH and ECI1 and ECI2
   Evidence: PMID 8012501, 8188243, 13295248

31. 3-Hydroxyacyl Coenzyme A Dehydrogenase, EC 1.1.1.35, 1.1.1.211
   (S)-hydroxyoctanoyl-CoA + NAD+ → 3-oxooctanoyl-CoA + H+ + NADH  (peroxisome)
   Genes: ACAA1 and EHHADH and HSD17B4
   Evidence: PMID 10231530, 10329704, 1550553, 1651711, 7150615, 8188243, 8687463, 9553139

32. Acyl Coenzyme A Oxidase, EC 1.3.3.6
   hexanoyl-CoA + O2 → (2E)-hexenoyl-CoA + H2O2  (peroxisome)
   Genes: ACOX3 or ACOX1
   Evidence: PMID 13295225, 3597357

33. Enoyl Coenzyme A Hydratase, EC 4.2.1.17
   (2E)-hexenoyl-CoA + H2O → (S)-hydroxyhexanoyl-CoA  (peroxisome)
   Genes: HADHA and EHHADH and ECI1 and ECI2
   Evidence: PMID 8012501, 8188243

34. 3-Hydroxyacyl Coenzyme A Dehydrogenase, EC 1.1.1.35, 1.1.1.211
   (S)-hydroxyhexanoyl-CoA + NAD+ → 3-oxohexanoyl-CoA + H+ + NADH  (peroxisome)
   Genes: ACAA1 and EHHADH and HSD17B4
   Evidence: PMID 10231530, 10329704, 1550553, 1651711, 7150615, 8188243, 8687463, 9553139

35. Acyl Coenzyme A Oxidase, EC 1.3.3.6
   butyryl-CoA + O2 → crotonyl-CoA + H2O2  (peroxisome)
   Genes: ACOX3 or ACOX1
   Evidence: PMID 13295225, 3597357

36. HMR_3103, EC 4.2.1.17
   crotonyl-CoA + H2O → (S)-3-hydroxybutyryl-CoA  (peroxisome)
   Genes: HADHA and EHHADH and ECI1 and ECI2
   Evidence: PMID 1735445, 8012501, 8188243, 13295248

37. HMR_3104, EC 1.1.1.35, 1.1.1.211
   (S)-3-hydroxybutyryl-CoA + NAD+ → acetoacetyl-CoA + H+ + NADH  (peroxisome)
   Genes: ACAA1 and EHHADH and HSD17B4
   Evidence: PMID 10231530, 10329704, 1651711, 1735445, 6773478, 7150615, 8188243, 8687463, 9553139

Genes: ACOX3, ACOX1, HADHA, EHHADH, ECI1, ECI2, ACAA1, HSD17B4

Subsystem: Beta oxidation of even-chain fatty acids (peroxisomal)